aureothin biosynthesis in an organism or community that the file does not name
Subsystem of metaCycRxns (SysBioChalmers/RAVEN), a genome-scale metabolic model of an organism or community that the file does not name. It holds 6 reactions.

reaction | equation | compartment | EC | gene rule | PMID
RXN-20202 | A(H2) + 2 O2 + ABEE → an oxidized electron carrier + 4-Nitrobenzoic acid + 2 H2O | several | - | - | 17765264
RXN-20207 | ATP + CoA + 4-Nitrobenzoic acid → AMP + 4-nitrobenzoyl-CoA + PPi | several | - | - | -
RXN-20206 | a holo-[aureothin polyketide synthase] + 4-nitrobenzoyl-CoA + 4 D-methylmalonyl-CoA + Malonyl-CoA + 4 NADPH + 9 H+ → 5 CO2 + 6 CoA + (8E,10E)-2,4,8,10-tetramethyl-11-(4-nitrophenyl)-3,5-dioxoundeca-8,10-dienoyl-[aureothin polyketide synthase] + 4 NADP + 3 H2O | several | - | - | -
RXN-20208 | (8E,10E)-2,4,8,10-tetramethyl-11-(4-nitrophenyl)-3,5-dioxoundeca-8,10-dienoyl-[aureothin polyketide synthase] → a holo-[aureothin polyketide synthase] + 2-[(3E,5E)-3,5-dimethyl-6-(4-nitrophenyl)hexa-3,5-dien-1-yl]-6-hydroxy-3,5-dimethyl-4H-pyran-4-one | several | - | - | -
RXN-20209 | 2-[(3E,5E)-3,5-dimethyl-6-(4-nitrophenyl)hexa-3,5-dien-1-yl]-6-hydroxy-3,5-dimethyl-4H-pyran-4-one + S-Adenosyl-L-methionine → S-Adenosyl-homocysteine + 2-[(3E,5E)-3,5-dimethyl-6-(4-nitrophenyl)hexa-3,5-dien-1-yl]-6-methoxy-3,5-dimethyl-4H-pyran-4-one + H+ | several | 2.1.1.353 | - | -
RXN-20210 | 2-[(3E,5E)-3,5-dimethyl-6-(4-nitrophenyl)hexa-3,5-dien-1-yl]-6-methoxy-3,5-dimethyl-4H-pyran-4-one + 2 O2 + 4 H+ + 4 Reduced-ferredoxins → Aureothin + 4 Oxidized-ferredoxins + 3 H2O | several | 1.14.15.37 | - | -